SRR9205533.asm1 (Gibbons-Lab/2021_microbiome_course_data): Secondary transporters
Organism: an organism or community that the file does not name
3 reactions and 3 genes.
The model file names no subsystems; reactions are grouped by the subsystem or pathway that their identifiers have in BiGG, VMH, KEGG or MetaCyc, so a group may be only a fragment of its pathway.

1. CAt6
   Calcium [cytosol] + Sodium [extracellular space] ⇌ Calcium [extracellular space] + Sodium [cytosol]
   Genes: k141_4_168
   Rhea 29255, 29256; MetaNetX MNXR96460

2. GALt2_3
   Beta D-Galactose [extracellular space] + H+ [extracellular space] → Beta D-Galactose [cytosol] + H+ [cytosol]

3. NAt6
   H+ [extracellular space] + Sodium [extracellular space] → H+ [cytosol] + Sodium [cytosol]
   Genes: k141_40_26 or k141_47_14

Genes: k141_4_168, k141_40_26, k141_47_14